Path2Models BMID000000141616: Biotin metabolism
Organism: Flavobacterium psychrophilum (strain JIP02/86 / ATCC 49511)
14 reactions and 16 genes.
The model assigns no subsystems; reactions are grouped by the KEGG pathway of their KEGG reaction, so a group may be only a fragment of its pathway. Arrows are two-way because the pipeline did not curate directions.

1. Biotinyl-5'-AMP:apo-[carboxylase] ligase (AMP-forming) (MNXR48741_i), EC 6.3.4.10, 6.3.4.11, 6.3.4.15, 6.3.4.9
   H(+) + AMP + Holo-[carboxylase] ⇌ biotinyl-5'-AMP + Apo-[carboxylase]  (intracellular)
   Genes: FP0601

2. biotin:CoA ligase (AMP-forming) (MNXR934_i), EC 6.2.1.11, 6.3.4.10, 6.3.4.11, 6.3.4.15, 6.3.4.9
   H(+) + ATP + biotin ⇌ diphosphate(3-) + biotinyl-5'-AMP  (intracellular)
   Genes: FP0601

3. 6-Carboxyhyxanoate:CoA ligase (AMP-forming) (MNXR1141_i), EC 6.2.1.14
   diphosphate(3-) + AMP + pimeloyl-CoA(5-) ⇌ CoA + pimelate(2-) + ATP  (intracellular)
   Genes: MetaCyc_GJEP_265_MONOMER

4. dethiobiotin:sulfur sulfurtransferase (MNXR59220_i), EC 2.8.1.6
   2 H(+) + dethiobiotin(1-) + 2 S-adenosyl-L-methionine + 2 e(-) + a sulfur acceptor ⇌ biotin + 2 5'-deoxyadenosine + 2 L-methionine zwitterion  (intracellular)
   Genes: FP0234

5. 7,8-Diaminononanoate:carbon-dioxide cyclo-ligase (MNXR1455_i), EC 6.3.3.3
   3 H(+) + dethiobiotin(1-) + ADP + phosphate ⇌ 7,8-diaminononanoate cation + CO(2) + ATP  (intracellular)
   Genes: FP2329 or MetaCyc_GJEP_4073_MONOMER

6. 6-Carboxyhexanoyl-CoA:L-alanine C-carboxyhexanoyltransferase (decarboxylating) (MNXR733_i), EC 2.3.1.47
   H(+) + L-alanine zwitterion + pimeloyl-CoA(5-) ⇌ 8-amino-7-oxononanoic acid zwitterion + CoA + CO(2)  (intracellular)
   Genes: FP0119 or MetaCyc_GJEP_201_MONOMER

7. S-Adenosyl-L-methionine:8-amino-7-oxononanoate aminotransferase (MNXR700_i), EC 2.6.1.62
   8-amino-7-oxononanoic acid zwitterion + S-adenosyl-L-methionine ⇌ 7,8-diaminononanoate cation + S-adenosyl-4-methylthio-2-oxobutanoate  (intracellular)
   Genes: FP2328 or MetaCyc_GJEP_4072_MONOMER

8. RXN-11484.c (MNXR61376_i), EC 2.3.1.47
   8-amino-7-oxononanoic acid zwitterion + CO(2) + holo-[acyl-carrier protein] ⇌ Pimelyl-[acyl-carrier protein] + L-alanine zwitterion  (intracellular)
   Genes: FP0119

9. glutaryl-[acp]-methyl-ester:malonyl-[acyl-carrier protein] C-acyltransferase (decarboxylating) (MNXR61371_i), EC 2.3.1.179, 2.3.1.41
   CO(2) + holo-[acyl-carrier protein] + 3-Ketopimeloyl-[acp] methyl ester ⇌ carboxyacetyl-[acyl-carrier protein] + Glutaryl-[acp] methyl ester  (intracellular)
   Genes: FP2265 or FP2269 or FP2284 or FP0201

10. malonyl-[acyl-carrier protein]-methyl-ester:malonyl-[acyl-carrier protein] C-acyltransferase (MNXR61367_i), EC 2.3.1.179, 2.3.1.41
   CO(2) + holo-[acyl-carrier protein] + 3-Ketoglutaryl-[acp] methyl ester ⇌ carboxyacetyl-[acyl-carrier protein] + Malonyl-[acp] methyl ester  (intracellular)
   Genes: FP2265 or FP2269 or FP2284 or FP0201

11. 3-hydroxyglutaryl-[acp]-methyl-ester:NADP+ oxidoreductase (MNXR61368_i), EC 1.1.1.100
   H(+) + NADPH + 3-Ketoglutaryl-[acp] methyl ester ⇌ NADP(+) + 3-Hydroxyglutaryl-[acp] methyl ester  (intracellular)
   Genes: FP0964 or FP2285

12. 3-hydroxyglutaryl-[acp]-methyl-ester hydro-lyase (MNXR61369_i), EC 4.2.1.59
   H2O + Enoylglutaryl-[acp] methyl ester ⇌ 3-Hydroxyglutaryl-[acp] methyl ester  (intracellular)
   Genes: FP2259

13. 3-hydroxypimeloyl-[acp]-methyl-ester:NADP+ oxidoreductase (MNXR61372_i), EC 1.1.1.100
   H(+) + NADPH + 3-Ketopimeloyl-[acp] methyl ester ⇌ NADP(+) + 3-Hydroxypimeloyl-[acp] methyl ester  (intracellular)
   Genes: FP0964 or FP2285

14. 3-hydroxypimeloyl-[acp]-methyl-ester hydro-lyase (MNXR61373_i), EC 4.2.1.59
   H2O + Enoylpimeloyl-[acp] methyl ester ⇌ 3-Hydroxypimeloyl-[acp] methyl ester  (intracellular)
   Genes: FP2259

Genes: FP0601, FP0234, FP2329, MetaCyc_GJEP_4073_MONOMER, FP2328, MetaCyc_GJEP_4072_MONOMER, FP0119, MetaCyc_GJEP_201_MONOMER, FP0964, FP2285, FP2259, FP2265, FP2269, FP2284, FP0201, MetaCyc_GJEP_265_MONOMER